Sulfur metabolism in Lactobacillus iners SPIN 2503V10 D
Subsystem of AGORA2 Lactobacillus iners SPIN 2503V10 D, a genome-scale metabolic model of Lactobacillus iners SPIN 2503V10 D, version 2.01. It holds 3 reactions and 8 genes.
Reactions are grouped by the subsystem they have in other AGORA2 strains.

reaction | equation | compartment | EC | gene rule | PMID
2-mercaptoethanesulfonate,acetoacetate:NADP+ oxidoreductase | Acetoacetate + Coenzyme M + NADP+ ⇌ CO2 + NADPH + 2-(2-Oxopropylthio)ethanesulfonate | cytoplasm | - | WP_006734158.1 | -
Thioredoxin reductase (EC 1.8.1.9) | H+ + NADPH + Oxidized thioredoxin ⇌ NADP+ + Reduced thioredoxin | cytoplasm | 1.8.1.9 | HMPREF9215_RS02290 or HMPREF9215_RS03335 | -
Thiosulfate thiol sulfurtransferase | 2 Reduced glutathione + thiosulfate(2-) ⇌ Oxidized glutathione + Hydrogen sulfide + Sulfite | cytoplasm | - | HMPREF9215_RS04775 or G6Z82_RS02405 or HMPREF9215_RS02640 or WP_006734403.1 or WP_006732349.1 | -